Pathway: Nucleotide metabolism - Alcaligenes ammonioxydans
KEGG pathway aamm01232
Organism: Alcaligenes ammonioxydans (Prokaryotes > Bacteria > Betaproteobacteria > Alcaligenes)
Genes are placed on KEGG's reference pathway by orthology. The organism may not use every step.
Class: Pathway map

## Deoxyribonucleotide biosynthesis, ADP/GDP/CDP/UDP => dATP/dGTP/dCTP/dUTP (module M00053, complete in this genome)
(1) ADP => dADP. dADP + Thioredoxin disulfide + H2O <=> Thioredoxin + ADP (R02017, EC 1.17.4.1). Catalysed by ribonucleoside-diphosphate reductase alpha chain: nrdA (FE795_03615); ribonucleoside-diphosphate reductase beta chain: nrdB (FE795_03620).
(2) dADP <=> dATP. ATP + dADP <=> ADP + dATP (R01137, EC 2.7.4.6). Catalysed by nucleoside-diphosphate kinase: ndk (FE795_10820).
(3) New starting compound: GDP => dGDP. dGDP + Thioredoxin disulfide + H2O <=> GDP + Thioredoxin (R02019, EC 1.17.4.1). Catalysed by ribonucleoside-diphosphate reductase alpha chain: nrdA; ribonucleoside-diphosphate reductase beta chain: nrdB.
(4) dGDP <=> dGTP. ATP + dGDP <=> ADP + dGTP (R01857, EC 2.7.4.6). Catalysed by nucleoside-diphosphate kinase: ndk.
(5) New starting compound: CDP => dCDP. dCDP + Thioredoxin disulfide + H2O <=> Thioredoxin + CDP (R02024, EC 1.17.4.1). Catalysed by ribonucleoside-diphosphate reductase alpha chain: nrdA; ribonucleoside-diphosphate reductase beta chain: nrdB.
(6) dCDP <=> dCTP. ATP + dCDP <=> ADP + dCTP (R02326, EC 2.7.4.6). Catalysed by nucleoside-diphosphate kinase: ndk.
(7) New starting compound: UDP <=> dUDP. dUDP + Thioredoxin disulfide + H2O <=> Thioredoxin + UDP (R02018, EC 1.17.4.1). Catalysed by ribonucleoside-diphosphate reductase alpha chain: nrdA; ribonucleoside-diphosphate reductase beta chain: nrdB.
(8) dUDP <=> dUTP. ATP + dUDP <=> ADP + dUTP (R02331, EC 2.7.4.6). Catalysed by nucleoside-diphosphate kinase: ndk.

## Guanine ribonucleotide biosynthesis, IMP => GDP,GTP (module M00050, complete in this genome)
(1) IMP => Xanthosine 5'-phosphate. IMP + NAD+ + H2O <=> Xanthosine 5'-phosphate + NADH + H+ (R01130, EC 1.1.1.205). Catalysed by IMP dehydrogenase: guaB (FE795_07255).
(2) Xanthosine 5'-phosphate => GMP. ATP + Xanthosine 5'-phosphate + Ammonia <=> AMP + Diphosphate + GMP (R01230, EC 6.3.5.2). Catalysed by GMP synthase (glutamine-hydrolysing): guaA (FE795_07265), FE795_10045, FE795_13035. Alternatively: ATP + Xanthosine 5'-phosphate + L-Glutamine + H2O <=> AMP + Diphosphate + GMP + L-Glutamate (R01231, EC 6.3.5.2). Catalysed by GMP synthase (glutamine-hydrolysing): guaA, FE795_10045, FE795_13035.
(3) GMP <=> GDP. ATP + GMP <=> ADP + GDP (R00332, EC 2.7.4.8). Catalysed by guanylate kinase: gmk (FE795_09820).
(4) GDP <=> GTP. ATP + GDP <=> ADP + GTP (R00330, EC 2.7.4.6). Catalysed by nucleoside-diphosphate kinase: ndk.

## Pyrimidine ribonucleotide biosynthesis, UMP => UDP/UTP,CDP/CTP (module M00052, complete in this genome)
(1) UMP <=> UDP. ATP + UMP <=> ADP + UDP (R00158, EC 2.7.4.22). Catalysed by uridylate kinase: FE795_09625.
(2) UDP <=> UTP. ATP + UDP <=> ADP + UTP (R00156, EC 2.7.4.6). Catalysed by nucleoside-diphosphate kinase: ndk.
(3) UTP => CTP. ATP + UTP + Ammonia <=> ADP + Orthophosphate + CTP (R00571, EC 6.3.4.2). Catalysed by CTP synthase: FE795_11925. Alternatively: ATP + UTP + L-Glutamine + H2O <=> ADP + Orthophosphate + CTP + L-Glutamate (R00573, EC 6.3.4.2). Catalysed by CTP synthase: FE795_11925.
(4) CTP <=> CDP. ATP + CDP <=> ADP + CTP (R00570, EC 2.7.4.6). Catalysed by nucleoside-diphosphate kinase: ndk.

## Adenine ribonucleotide degradation, AMP => Urate (module M00958, complete in this genome)
(1) AMP => IMP. Reaction R00181. No gene is listed for this step.
(2) IMP => Inosine. IMP + H2O <=> Inosine + Orthophosphate (R01126, EC 3.1.3.5). Catalysed by 5'-nucleotidase: FE795_00185; 5'/3'-nucleotidase: surE (FE795_09935).
(3) From the substrate of step 1: AMP => Adenosine. AMP + H2O <=> Adenosine + Orthophosphate (R00183, EC 3.1.3.5). Catalysed by 5'-nucleotidase: FE795_00185; 5'/3'-nucleotidase: surE.
(4) Adenosine => Inosine. Adenosine + H2O <=> Inosine + Ammonia (R01560, EC 3.5.4.4). Catalysed by purine-nucleoside/S-methyl-5'-thioadenosine phosphorylase / adenosine deaminase: pgeF (FE795_04990).
(5) Inosine <=> Hypoxanthine. Inosine + Orthophosphate <=> Hypoxanthine + alpha-D-Ribose 1-phosphate (R01863, EC 2.4.2.1). Catalysed by purine-nucleoside/S-methyl-5'-thioadenosine phosphorylase / adenosine deaminase: pgeF.
(6) Hypoxanthine => Xanthine. Hypoxanthine + NAD+ + H2O <=> Xanthine + NADH + H+ (R01768, EC 1.17.1.4). Catalysed by xanthine dehydrogenase small subunit: xdhA (FE795_10695); xanthine dehydrogenase large subunit: xdhB (FE795_10700).
(7) Xanthine => Urate. Xanthine + NAD+ + H2O <=> Urate + NADH + H+ (R02103, EC 1.17.1.4). Catalysed by xanthine dehydrogenase small subunit: xdhA; xanthine dehydrogenase large subunit: xdhB.

## Adenine ribonucleotide biosynthesis, IMP => ADP,ATP (module M00049, complete in this genome)
(1) IMP => N6-(1,2-Dicarboxyethyl)-AMP. GTP + IMP + L-Aspartate <=> GDP + Orthophosphate + N6-(1,2-Dicarboxyethyl)-AMP (R01135, EC 6.3.4.4). Catalysed by adenylosuccinate synthase: FE795_10750.
(2) N6-(1,2-Dicarboxyethyl)-AMP => AMP. N6-(1,2-Dicarboxyethyl)-AMP <=> Fumarate + AMP (R01083, EC 4.3.2.2). Catalysed by adenylosuccinate lyase: purB (FE795_11535).
(3) AMP <=> ADP. ATP + AMP <=> 2 ADP (R00127, EC 2.7.4.3). Catalysed by adenylate kinase: adk (FE795_06750).
(4) ADP <=> ATP. ATP + NDP <=> ADP + Nucleoside triphosphate (R00331, EC 2.7.4.6). Catalysed by nucleoside-diphosphate kinase: ndk.

## Guanine ribonucleotide degradation, GMP => Urate (module M00959, complete in this genome)
(1) GMP => Guanosine. GMP + H2O <=> Guanosine + Orthophosphate (R01227, EC 3.1.3.5). Catalysed by 5'-nucleotidase: FE795_00185; 5'/3'-nucleotidase: surE.
(2) Guanosine <=> Guanine. Guanosine + Orthophosphate <=> Guanine + alpha-D-Ribose 1-phosphate (R02147, EC 2.4.2.1). Catalysed by purine-nucleoside/S-methyl-5'-thioadenosine phosphorylase / adenosine deaminase: pgeF.
(3) Guanine => Xanthine. Guanine + H2O <=> Xanthine + Ammonia (R01676, EC 3.5.4.3). Catalysed by guanine deaminase: guaD (FE795_10710).
(4) Xanthine => Urate. Reaction R02103 (xdhA, xdhB), as in step 7 of module M00958.

## Pyrimidine deoxyribonucleotide biosynthesis, UDP => dTTP (module M00938, partly present)
(1) UDP <=> dUDP. Reaction R02018 (nrdA, nrdB), as in step 7 of module M00053.
(2) dUDP <=> dUTP. Reaction R02331 (ndk), as in step 8 of module M00053.
(3) dUTP => dUMP. dUTP + H2O <=> dUMP + Diphosphate (R02100, EC 3.6.1.23). Catalysed by dUTP diphosphatase: dut (FE795_06915).
(4) dUMP => dTMP. dUMP + 5,10-Methylenetetrahydrofolate <=> Dihydrofolate + dTMP (R02101, EC 2.1.1.45). Catalysed by thymidylate synthase: FE795_02535.
(5) dTMP => dTDP. Reaction R02094. No gene is listed for this step.
(6) dTDP <=> dTTP. ATP + dTDP <=> ADP + dTTP (R02093, EC 2.7.4.6). Catalysed by nucleoside-diphosphate kinase: ndk.

## Further reactions
AMP => Adenine. AMP + H2O <=> Adenine + D-Ribose 5-phosphate (R00182, EC 3.2.2.4). Catalysed by AMP nucleosidase: FE795_00510.
Adenine <=> AMP. AMP + Diphosphate <=> Adenine + 5-Phospho-alpha-D-ribose 1-diphosphate (R00190, EC 2.4.2.7). Catalysed by adenine phosphoribosyltransferase: FE795_15050.
Adenine => Hypoxanthine. Adenine + H2O <=> Hypoxanthine + Ammonia (R01244, EC 3.5.4.2). Catalysed by adenine deaminase: FE795_04730.
dGTP => Deoxyguanosine. dGTP + H2O <=> Deoxyguanosine + Triphosphate (R01856, EC 3.1.5.1). Catalysed by dGTPase: FE795_16560.
dGMP => Deoxyguanosine. dGMP + H2O <=> Deoxyguanosine + Orthophosphate (R01968, EC 3.1.3.5). Catalysed by 5'-nucleotidase: FE795_00185; 5'/3'-nucleotidase: surE.
dGMP <=> dGDP. ATP + dGMP <=> ADP + dGDP (R02090, EC 2.7.4.8). Catalysed by guanylate kinase: gmk.
Uracil => UMP. UMP + Diphosphate <=> Uracil + 5-Phospho-alpha-D-ribose 1-diphosphate (R00966, EC 2.4.2.9). Catalysed by uracil phosphoribosyltransferase: upp (FE795_03285).
UMP => Uridine. UMP + H2O <=> Uridine + Orthophosphate (R00963, EC 3.1.3.5). Catalysed by 5'-nucleotidase: FE795_00185; 5'/3'-nucleotidase: surE.
CMP => Cytidine. CMP + H2O <=> Cytidine + Orthophosphate (R00511, EC 3.1.3.5). Catalysed by 5'-nucleotidase: FE795_00185; 5'/3'-nucleotidase: surE.
CMP <=> CDP. ATP + CMP <=> ADP + CDP (R00512, EC 2.7.4.25). Catalysed by CMP/dCMP kinase: FE795_11240.
dUMP => Deoxyuridine. dUMP + H2O <=> Deoxyuridine + Orthophosphate (R02102, EC 3.1.3.5). Catalysed by 5'-nucleotidase: FE795_00185; 5'/3'-nucleotidase: surE.
dCMP => Deoxycytidine. dCMP + H2O <=> Deoxycytidine + Orthophosphate (R01664, EC 3.1.3.5). Catalysed by 5'-nucleotidase: FE795_00185; 5'/3'-nucleotidase: surE.
dCMP <=> dCDP. ATP + dCMP <=> ADP + dCDP (R01665, EC 2.7.4.25). Catalysed by CMP/dCMP kinase: FE795_11240.
dCTP => dUTP. dCTP + H2O <=> dUTP + Ammonia (R02325, EC 3.5.4.13). Catalysed by dCTP deaminase: FE795_02510.
dTMP => Thymidine. dTMP + H2O <=> Thymidine + Orthophosphate (R01569, EC 3.1.3.5). Catalysed by 5'-nucleotidase: FE795_00185; 5'/3'-nucleotidase: surE.
dTTP => dTMP. dTTP + H2O <=> dTMP + Diphosphate (R11323, EC 3.6.1.-). Catalysed by nucleoside triphosphate pyrophosphatase: FE795_11715.
Adenosine <=> AMP. ATP + Adenosine <=> ADP + AMP (R00185, EC 2.7.1.20). Catalysed by adenosine kinase: FE795_14435.
Adenosine <=> Adenine. Adenosine + Orthophosphate <=> Adenine + alpha-D-Ribose 1-phosphate (R01561, EC 2.4.2.1). Catalysed by purine-nucleoside/S-methyl-5'-thioadenosine phosphorylase / adenosine deaminase: pgeF.
Xanthosine 5'-phosphate => Xanthosine. Xanthosine 5'-phosphate + H2O <=> Xanthosine + Orthophosphate (R02719, EC 3.1.3.5). Catalysed by 5'-nucleotidase: FE795_00185; 5'/3'-nucleotidase: surE.
ATP => dATP. ATP + Formate <=> dATP + CO2 + H2O (R11634, EC 1.1.98.6). Catalysed by ribonucleoside-triphosphate reductase (formate): FE795_01265.
GTP => dGTP. GTP + Formate <=> dGTP + CO2 + H2O (R11633, EC 1.1.98.6). Catalysed by ribonucleoside-triphosphate reductase (formate): FE795_01265.
UTP => UMP. UTP + H2O <=> UMP + Diphosphate (R00662, EC 3.6.1.-). Catalysed by nucleoside triphosphate pyrophosphatase: FE795_11715.
UTP => dUTP. UTP + Formate <=> dUTP + CO2 + H2O (R11635, EC 1.1.98.6). Catalysed by ribonucleoside-triphosphate reductase (formate): FE795_01265.
CTP => CMP. CTP + H2O <=> CMP + Diphosphate (R00515, EC 3.6.1.-). Catalysed by nucleoside triphosphate pyrophosphatase: FE795_11715.
CTP => dCTP. CTP + Formate <=> dCTP + CO2 + H2O (R11636, EC 1.1.98.6). Catalysed by ribonucleoside-triphosphate reductase (formate): FE795_01265.
XTP => Xanthosine 5'-phosphate. XTP + H2O <=> Xanthosine 5'-phosphate + Diphosphate (R02720, EC 3.6.1.66). Catalysed by XTP/dITP diphosphohydrolase: rdgB (FE795_08645).
dIDP <=> dITP. ATP + dIDP <=> ADP + dITP (R03530, EC 2.7.4.6). Catalysed by nucleoside-diphosphate kinase: ndk.
dITP => 2'-Deoxyinosine 5'-phosphate. dITP + H2O <=> 2'-Deoxyinosine 5'-phosphate + Diphosphate (R03531, EC 3.6.1.66). Catalysed by XTP/dITP diphosphohydrolase: rdgB.
2'-Deoxyinosine 5'-phosphate => Deoxyinosine. 2'-Deoxyinosine 5'-phosphate + H2O <=> Deoxyinosine + Orthophosphate (R12958, EC 3.1.3.5). Catalysed by 5'-nucleotidase: FE795_00185; 5'/3'-nucleotidase: surE.
IDP <=> ITP. ATP + IDP <=> ADP + ITP (R00722, EC 2.7.4.6). Catalysed by nucleoside-diphosphate kinase: ndk.
dAMP <=> dADP. ATP + dAMP <=> ADP + dADP (R01547, EC 2.7.4.3). Catalysed by adenylate kinase: adk.
dAMP => Deoxyadenosine. dAMP + H2O <=> Deoxyadenosine + Orthophosphate (R02088, EC 3.1.3.5). Catalysed by 5'-nucleotidase: FE795_00185; 5'/3'-nucleotidase: surE.

## Modules complete in this genome
Adenine ribonucleotide biosynthesis, IMP => ADP,ATP (M00049)
Guanine ribonucleotide biosynthesis, IMP => GDP,GTP (M00050)
Pyrimidine ribonucleotide biosynthesis, UMP => UDP/UTP,CDP/CTP (M00052)
Deoxyribonucleotide biosynthesis, ADP/GDP/CDP/UDP => dATP/dGTP/dCTP/dUTP (M00053)
Guanine ribonucleotide degradation, GMP => Urate (M00959)
Adenine ribonucleotide degradation, AMP => Urate (M00958)
